# Inositol phosphate metabolism - Bacillus anthracis CDC 684
KEGG pathway bah00562
Organism: Bacillus anthracis CDC 684 (Prokaryotes > Bacteria > Bacilli > Bacillus)
The steps and any description are KEGG's general ones. This genome's genes are matched to them by orthology.
Class: Metabolism > Carbohydrate metabolism

Reactions:
- 1D-myo-Inositol 3-phosphate => myo-Inositol. 1D-myo-Inositol 3-phosphate + H2O <=> myo-Inositol + Orthophosphate (R01187, EC 3.1.3.25). Catalysed by myo-inositol-1(or 4)-monophosphatase: BAMEG_4211.
- 1-Phosphatidyl-D-myo-inositol => Inositol 1-phosphate. 1-Phosphatidyl-D-myo-inositol + H2O <=> Inositol 1-phosphate + 1,2-Diacyl-sn-glycerol (R03332, EC 3.1.4.3, 4.6.1.13). Catalysed by phospholipase C: plC (BAMEG_3909); 1-phosphatidylinositol phosphodiesterase: BAMEG_0741.
- Inositol 1-phosphate => myo-Inositol. Inositol 1-phosphate + H2O <=> myo-Inositol + Orthophosphate (R01185, EC 3.1.3.25). Catalysed by myo-inositol-1(or 4)-monophosphatase: BAMEG_4211.
- myo-Inositol <=> 2,4,6/3,5-Pentahydroxycyclohexanone. myo-Inositol + NAD+ <=> 2,4,6/3,5-Pentahydroxycyclohexanone + NADH + H+ (R01183, EC 1.1.1.18). Catalysed by myo-inositol 2-dehydrogenase / D-chiro-inositol 1-dehydrogenase: BAMEG_2091.
- 2,4,6/3,5-Pentahydroxycyclohexanone <=> 3D-3,5/4-Trihydroxycyclohexane-1,2-dione. 2,4,6/3,5-Pentahydroxycyclohexanone <=> 3D-3,5/4-Trihydroxycyclohexane-1,2-dione + H2O (R02782, EC 4.2.1.44). Catalysed by inosose dehydratase: BAMEG_2086.
- 3D-3,5/4-Trihydroxycyclohexane-1,2-dione => 5-Deoxy-D-glucuronate. 3D-3,5/4-Trihydroxycyclohexane-1,2-dione + H2O <=> 5-Deoxy-D-glucuronate (R08603, EC 3.7.1.22). Catalysed by 3D-(3,5/4)-trihydroxycyclohexane-1,2-dione acylhydrolase (decyclizing): BAMEG_2087.
- 5-Deoxy-D-glucuronate <=> 2-Deoxy-5-keto-D-gluconic acid (R08503, EC 5.3.1.30). Catalysed by 5-deoxy-glucuronate isomerase: BAMEG_2084.
- 2-Deoxy-5-keto-D-gluconic acid => 2-Deoxy-5-keto-D-gluconic acid 6-phosphate. 2-Deoxy-5-keto-D-gluconic acid + ATP <=> 2-Deoxy-5-keto-D-gluconic acid 6-phosphate + ADP (R05661, EC 2.7.1.92). Catalysed by 5-dehydro-2-deoxygluconokinase: BAMEG_2090.
- 3-Oxopropanoate => Acetyl-CoA. 3-Oxopropanoate + CoA + NAD+ <=> Acetyl-CoA + CO2 + NADH + H+ (R00705, EC 1.2.1.18, 1.2.1.27). Catalysed by malonate-semialdehyde dehydrogenase (acetylating) / methylmalonate-semialdehyde dehydrogenase: mmsA2 (BAMEG_2089), mmsA1 (BAMEG_2246).
- 3-Oxopropanoate => Acetyl-CoA. 3-Oxopropanoate + CoA + NADP+ <=> Acetyl-CoA + CO2 + NADPH + H+ (R00706, EC 1.2.1.18). Catalysed by malonate-semialdehyde dehydrogenase (acetylating) / methylmalonate-semialdehyde dehydrogenase: mmsA2, mmsA1.
- Glycerone phosphate => D-Glyceraldehyde 3-phosphate. D-Glyceraldehyde 3-phosphate <=> Glycerone phosphate (R01015, EC 5.3.1.1). Catalysed by triosephosphate isomerase (TIM): tpi (BAMEG_5419).
- myo-Inositol 4-phosphate => myo-Inositol. myo-Inositol 4-phosphate + H2O <=> myo-Inositol + Orthophosphate (R01186, EC 3.1.3.25). Catalysed by myo-inositol-1(or 4)-monophosphatase: BAMEG_4211.
- 1D-chiro-Inositol <=> 1-Keto-D-chiro-inositol. 1D-chiro-Inositol + NAD+ <=> 1-Keto-D-chiro-inositol + NADH + H+ (R09951, EC 1.1.1.369). Catalysed by myo-inositol 2-dehydrogenase / D-chiro-inositol 1-dehydrogenase: BAMEG_2091.
